A KEGG organism pathway
Organism: Alteromonas mediterranea DE1 (Prokaryotes > Bacteria > other Gammaproteobacteria > Alteromonas)
Derived from the reference map by orthology, which does not show that the pathway is active here.

## Genes
  amad1_06490: Endonuclease III/Nth [K10773; EC 3.2.2.-, 4.2.99.18]
  amad1_15405: uracil-DNA glycosylase [K03648; EC 3.2.2.27]
  amad1_01370: A/G-specific adenine glycosylase [K03575; EC 3.2.2.31]
  amad1_00275: formamidopyrimidine/5-formyluracil/5-hydroxymethyluracil DNA glycosylase [K10563; EC 3.2.2.23, 4.2.99.18]
  amad1_19175: ada regulatory protein [K13529; EC 3.2.2.21]
  amad1_00045: 3-methyl-adenine DNA glycosylase I [K01246; EC 3.2.2.20]
  amad1_08390: exodeoxyribonuclease III [K01142; EC 3.1.11.2]
  amad1_00075: DNA polymerase I [K02335; EC 2.7.7.7]
  amad1_03720: single-stranded-DNA-specific exonuclease RecJ [K07462; EC 3.1.-.-]
  amad1_10190: NAD-dependent DNA ligase [K01972; EC 6.5.1.2]

The pathway described above: Base excision repair - Alteromonas mediterranea DE1
KEGG pathway amaa03410
Class: Genetic Information Processing > Replication and repair
